Ethylbenzene degradation - Rhodococcus opacus B4
KEGG pathway rop00642
Organism: Rhodococcus opacus B4 (Prokaryotes > Bacteria > Actinomycetota > Rhodococcus)
Projected from a reference pathway through KEGG orthologs, so not all of it need apply to this organism.
Class: Metabolism > Xenobiotics biodegradation and metabolism

Reactions
  Benzoylacetyl-CoA => Acetyl-CoA + Benzoyl-CoA. Benzoylacetyl-CoA + CoA <=> Benzoyl-CoA + Acetyl-CoA (R05506, EC 2.3.1.16). Catalysed by acetyl-CoA acyltransferase: fadA (ROP_68380), ROP_20070, ROP_26220, ROP_pROB02-01010, ROP_38200, ROP_pROB02-01400, ROP_51260, ROP_45830, ROP_46510, ROP_24630.
  2-Hydroxy-6-oxo-octa-2,4-dienoate => 2-Hydroxy-2,4-pentadienoate + Propanoate. 2-Hydroxy-6-oxo-octa-2,4-dienoate + H2O <=> 2-Hydroxy-2,4-pentadienoate + Propanoate (R05366, EC 3.7.1.-). Catalysed by 2-hydroxy-6-oxo-octa-2,4-dienoate hydrolase: ROP_pROB02-01780.
